D-alanine metabolism in Mus musculus
Subsystem of ftinit_iMiceBrain_prerefined (BaloniLab/iMiceBrain), a genome-scale metabolic model of Mus musculus. It holds 3 reactions and 3 genes.

1. D-Alanine transport to perixosome (DALAxt)
   D-Alanine [cytoplasm] -> D-Alanine [peroxisome]

2. D-Alanine Oxidase (x) (DALAOXx), EC 1.4.3.19, 1.4.3.3
   Oxygen + H2O + D-Alanine -> Hydrogen Peroxide + Pyruvate + Ammonium  (peroxisome)
   Genes: Dao

3. Pyruvate peroxisomal transport via proton symport (PYRt2p)
   H+ [cytoplasm] + Pyruvate [cytoplasm] <-> H+ [peroxisome] + Pyruvate [peroxisome]
   Genes: Slc16a1 or Slc16a7

Genes: Dao, Slc16a1, Slc16a7